One subsystem of KBase model GCF_000736415.1, a genome-scale metabolic model of Campylobacter iguaniorum: 6 reactions and 5 genes.
The model file names no subsystems; reactions are grouped by the subsystem or pathway that their identifiers have in BiGG, VMH, KEGG or MetaCyc, so a group may be only a fragment of its pathway.

reaction | equation | compartment | EC | gene rule | PMID
pyridoxine 5'-phosphate synthase | 1-deoxy-D-xylulose5-phosphate + 3-Amino-2-oxopropyl phosphate => 2 H2O + Phosphate + H+ + Pyridoxine phosphate | cytosol | 2.6.99.2 | CIG1485E_RS04810 | -
D-erythrose 4-phosphate:NAD+ oxidoreductase | H2O + NAD + D-Erythrose4-phosphate => NADH + 2 H+ + 4-Phosphoerythronate | cytosol | 1.2.1.72 | CIG1485E_RS07135 | -
NAD-dependent threonine 4-phosphate dehydrogenase | NAD + 4-(Phosphonooxy)-threonine <=> NADH + H+ + 2-Amino-3-oxo-4-phosphonooxybutyrate | cytosol | 1.1.1.262 | CIG1485E_RS04805 | -
O-Phospho-4-hydroxy-L-threonine phospho-lyase (adding water) | H2O + 4-(Phosphonooxy)-threonine => Phosphate + 4-Hydroxy-L-threonine | cytosol | 4.2.3.1 | CIG1485E_RS05655 | -
O-Phospho-4-hydroxy-L-threonine:2-oxoglutarate aminotransferase | 2-Oxoglutarate + 4-(Phosphonooxy)-threonine <=> L-Glutamate + 2-Oxo-3-hydroxy-4-phosphobutanoate | cytosol | 2.6.1.52 | CIG1485E_RS01335 | -
Pyridoxal 5-phosphate synthase | L-Glutamine + Glyceraldehyde3-phosphate + D-Ribulose5-phosphate => 3 H2O + Phosphate + Pyridoxal phosphate + L-Glutamate + H+ | cytosol | - | - | -

Subsystem: Vitamin B6 metabolism